Carbohydrates and related molecules in an organism or community that the file does not name
Subsystem of SRR9220433.asm1 (Gibbons-Lab/2021_microbiome_course_data), a genome-scale metabolic model of an organism or community that the file does not name. It holds 17 reactions and 13 genes.
The model file names no subsystems; reactions are grouped by the subsystem or pathway that their identifiers have in BiGG, VMH, KEGG or MetaCyc, so a group may be only a fragment of its pathway.

- H2O + NAD+ + Propanal → 2 H+ + NADH + Propionate (n-C3:0) in the cytosol. Aldehyde dehydrogenase  propanal  NAD, encoded by k141_98_40. MetaNetX MNXR95751.
- Aminoacetaldehyde C2H5NO + H2O + NAD+ → Glycine + 2 H+ + NADH in the cytosol. Aldehyde dehydrogenase  aminoacetaldehyde  NAD, encoded by k141_98_40. MetaNetX MNXR95752.
- H2O + NAD+ + Pentanal → 2 H+ + NADH + Pentanoate in the cytosol. Aldehyde dehydrogenase  pentanal  NAD (EC 1.2.1.19, 1.2.1.24, 1.2.1.3), encoded by k141_98_40. MetaNetX MNXR95757.
- H2O + Hexanal + NAD+ → 2 H+ + Hexanoate (n-C6:0) + NADH in the cytosol. Aldehyde dehydrogenase  hexanal  NAD (EC 1.2.1.3, 1.2.1.36, 1.2.1.48, 1.2.1.5), encoded by k141_98_40. MetaNetX MNXR95758.
- Cellobiose + H2O → 2 D-Glucose in the extracellular space. Beta glucosidase  cellobiose (EC 3.2.1.21, 3.2.1.74), encoded by k141_102_254 or k141_102_455. KEGG R00306, R06104; MetaNetX MNXR96241.
- H2O + Alpha Methyl D glucoside → D-Glucose + Methanol in the extracellular space. Beta glucosidase  methyl alpha D glucoside (EC 3.2.1.21), encoded by k141_102_455. MetaNetX MNXR142673.
- H2O + Beta Methylglucoside → D-Glucose + Methanol in the extracellular space. Beta glucosidase (EC 3.2.1.21), encoded by k141_102_455. MetaNetX MNXR96248.
- D Galactarate → 5 Dehydro 4 deoxy D glucarate + H2O in the cytosol. Galactarate dehydratase (EC 4.2.1.42), encoded by k141_102_4. Rhea 16005, 16006; KEGG R05608; MetaNetX MNXR99955.
- 5 Dehydro 4 deoxy D glucarate → 2 Hydroxy 3 oxopropanoate + Pyruvate in the cytosol. 5 dehydro 4 deoxyglucarate aldolase (EC 4.1.2.20), no gene assigned. Rhea 27726, 27727; KEGG R02754; MetaNetX MNXR100219.
- (R)-Glycerate + NAD+ ⇌ 2 Hydroxy 3 oxopropanoate + H+ + NADH in the cytosol. 2 hydroxy 3 oxopropionate reductase  NAD (EC 1.1.1.60), encoded by k141_102_7. Rhea 18845, 18846; KEGG R01745; MetaNetX MNXR100682.
- D-Glucarate → 5 Dehydro 4 deoxy D glucarate + H2O in the cytosol. Glucarate dehydratase (EC 4.2.1.40), encoded by k141_102_381. Rhea 14573, 14574; KEGG R02752; MetaNetX MNXR100220.
- 2 Glyoxylate + H+ → 2 Hydroxy 3 oxopropanoate + CO2 in the cytosol. Glyoxalate carboligase (EC 4.1.1.47), encoded by k141_59_12. Rhea 10136, 10137; KEGG R00013; MetaNetX MNXR100303.
- 2-Inosose + ATP → ADP + Dihydroxyacetone phosphate + 2 H+ + Malonate semialdehyde in the cytosol. Inositol catabolic reactions  lumped, encoded by k141_112_109 and k141_77_127. MetaNetX MNXR100843.
- 2-Methylcitrate ⇌ Methylisocitrate in the cytosol. Methyl cis aconitase, encoded by k141_98_19. MetaNetX MNXR95385.
- Beta D glucose 6 phosphate ⇌ Beta D Glucose 1 phosphate in the cytosol. B phosphoglucomutase (EC 5.4.2.6), encoded by k141_27_154. Rhea 20113, 20114; KEGG R02728; MetaNetX MNXR102549.
- H2O + Salicin 6-phosphate → 2 Hydroxymethyl phenol + D-Glucose 6-phosphate in the cytosol. Salicin 6 phosphate glucohydrolase (EC 3.2.1.86), encoded by k141_102_254 or k141_42_236 or (k141_102_254 and k141_42_236). MetaNetX MNXR95104.
- H+ + L-tartrate → CO2 + (R)-Glycerate in the cytosol. Tartrate decarboxylase (EC 4.1.1.73), encoded by k141_42_172. Rhea 13317, 13318; KEGG R01751; MetaNetX MNXR104719.

Genes: k141_98_40, k141_102_254, k141_102_455, k141_102_4, k141_102_381, k141_59_12, k141_102_7, k141_112_109, k141_77_127, k141_98_19, k141_27_154, k141_42_236, k141_42_172